One subsystem of AGORA2 Escherichia coli P0299917 8, a genome-scale metabolic model of Escherichia coli P0299917 8, version 2.01: 1147 reactions (part 3 of 6).

- cerivastatin-M1-glucuronide [extracellular space] ⇌ cerivastatin-M1-glucuronide [periplasm]. cerivastatin-M1-glucuronide diffusion extracellular to periplasm, no gene assigned.
- cerivastatin-M1-glucuronide [periplasm] + H+ [periplasm] → cerivastatin-M1-glucuronide [cytosol] + H+ [cytosol]. Glucuronate transport in via proton symport cerivastatin-M1-glucuronide, periplasmatic, no gene assigned.
- cerivastatin-M23-glucuronide [extracellular space] ⇌ cerivastatin-M23-glucuronide [periplasm]. cerivastatin-M23-glucuronide diffusion extracellular to periplasm, no gene assigned.
- cerivastatin-M23-glucuronide [periplasm] + H+ [periplasm] → cerivastatin-M23-glucuronide [cytosol] + H+ [cytosol]. Glucuronate transport in via proton symport cerivastatin-M23-glucuronide, periplasmatic, no gene assigned.
- Cyanate [extracellular space] ⇌ Cyanate [periplasm]. Cyanate diffusion extracellular to periplasm, no gene assigned.
- Cyanate [periplasm] + H+ [periplasm] → Cyanate [cytosol] + H+ [cytosol]. Cyanate transport via proton symport, periplasmatic, no gene assigned.
- Cytidine [extracellular space] ⇌ Cytidine [periplasm]. Cytidine diffusion extracellular to periplasm, no gene assigned.
- Cytidine [periplasm] + H+ [periplasm] → Cytidine [cytosol] + H+ [cytosol]. cytidine transport in via proton symport, periplasmatic, no gene assigned.
- Cytidine [periplasm] + Sodium [periplasm] → Cytidine [cytosol] + Sodium [cytosol]. Cytidine Transport in via Sodium Symport, periplasmatic, no gene assigned.
- Clonazepam [extracellular space] ⇌ Clonazepam [periplasm]. Clonazepam diffusion extracellular to periplasm, no gene assigned.
- Deaminated Amiodarone Glucuronide (M14) [extracellular space] ⇌ Deaminated Amiodarone Glucuronide (M14) [periplasm]. Deaminated Amiodarone Glucuronide (M14) diffusion extracellular to periplasm, no gene assigned.
- Deaminated Amiodarone Glucuronide (M14) [periplasm] + H+ [periplasm] → Deaminated Amiodarone Glucuronide (M14) [cytosol] + H+ [cytosol]. Glucuronate transport in via proton symport Deaminated Amiodarone Glucuronide (M14), periplasmatic, no gene assigned.
- Deaminated Amiodarone (M5) [cytosol] → Deaminated Amiodarone (M5) [periplasm]. beta-glucuronidase reaction product export Deaminated Amiodarone (M5), periplasmatic, no gene assigned.
- Deaminated Amiodarone (M5) [extracellular space] ⇌ Deaminated Amiodarone (M5) [periplasm]. Deaminated Amiodarone (M5) diffusion extracellular to periplasm, no gene assigned.
- 2-deoxyadenosine [extracellular space] ⇌ 2-deoxyadenosine [periplasm]. 2-deoxyadenosine diffusion extracellular to periplasm, no gene assigned.
- 2-deoxyadenosine [periplasm] + H+ [periplasm] ⇌ 2-deoxyadenosine [cytosol] + H+ [cytosol]. deoxyadenosine transport in via proton symport reversible, periplasmatic, no gene assigned.
- Diclofenac Acyl Glucuronide [extracellular space] ⇌ Diclofenac Acyl Glucuronide [periplasm]. Diclofenac Acyl Glucuronide diffusion extracellular to periplasm, no gene assigned.
- Diclofenac Acyl Glucuronide [periplasm] + H+ [periplasm] → Diclofenac Acyl Glucuronide [cytosol] + H+ [cytosol]. Glucuronate transport in via proton symport Diclofenac Acyl Glucuronide, periplasmatic, no gene assigned.
- Diclofenac [cytosol] → Diclofenac [periplasm]. beta-glucuronidase reaction product export Diclofenac, periplasmatic, no gene assigned.
- Diclofenac [extracellular space] ⇌ Diclofenac [periplasm]. Diclofenac diffusion extracellular to periplasm, no gene assigned.
- Deoxycytidine [extracellular space] ⇌ Deoxycytidine [periplasm]. Deoxycytidine diffusion extracellular to periplasm, no gene assigned.
- Deoxycytidine [periplasm] + H+ [periplasm] ⇌ Deoxycytidine [cytosol] + H+ [cytosol]. deoxycytidine transport in via proton symport reversible, periplasmatic, no gene assigned.
- Di-N-Desethylamiodarone Glucuronide Conjugate (DDEA_Glc) [extracellular space] ⇌ Di-N-Desethylamiodarone Glucuronide Conjugate (DDEA_Glc) [periplasm]. Di-N-Desethylamiodarone Glucuronide Conjugate (DDEA_Glc)  diffusion extracellular to periplasm, no gene assigned.
- Di-N-Desethylamiodarone Glucuronide Conjugate (DDEA_Glc) [periplasm] + H+ [periplasm] → Di-N-Desethylamiodarone Glucuronide Conjugate (DDEA_Glc) [cytosol] + H+ [cytosol]. Glucuronate transport in via proton symport Di-N-Desethylamiodarone Glucuronide Conjugate (DDEA_Glc), periplasmatic, no gene assigned.
- Di-N-Desethylamiodarone (DDEA) [cytosol] → Di-N-Desethylamiodarone (DDEA) [periplasm]. beta-glucuronidase reaction product export Di-N-Desethylamiodarone (DDEA), periplasmatic, no gene assigned.
- Di-N-Desethylamiodarone (DDEA) [extracellular space] ⇌ Di-N-Desethylamiodarone (DDEA) [periplasm]. Di-N-Desethylamiodarone (DDEA)  diffusion extracellular to periplasm, no gene assigned.
- Desmethylastemozole Glucuronide [extracellular space] ⇌ Desmethylastemozole Glucuronide [periplasm]. Desmethylastemozole Glucuronide diffusion extracellular to periplasm, no gene assigned.
- Desmethylastemozole Glucuronide [periplasm] + H+ [periplasm] → Desmethylastemozole Glucuronide [cytosol] + H+ [cytosol]. Glucuronate transport in via proton symport Desmethylastemozole Glucuronide, periplasmatic, no gene assigned.
- Desmethylastemizole [cytosol] → Desmethylastemizole [periplasm]. beta-glucuronidase reaction product export Desmethylastemizole, periplasmatic, no gene assigned.
- Desmethylastemizole [extracellular space] ⇌ Desmethylastemizole [periplasm]. Desmethylastemizole diffusion extracellular to periplasm, no gene assigned.
- Gemcitabine [extracellular space] ⇌ Gemcitabine [periplasm]. Gemcitabine diffusion extracellular to periplasm, no gene assigned.
- Gemcitabine + H2O + H+ → 2,2-Difluorodeoxyuridine + Ammonium in the periplasm. Cytidine Deaminase (Gemcitabine), periplasmatic, no gene assigned.
- 2,2-Difluorodeoxyuridine [extracellular space] ⇌ 2,2-Difluorodeoxyuridine [periplasm]. 2,2-Difluorodeoxyuridine diffusion extracellular to periplasm, no gene assigned.
- Deoxyguanosine [extracellular space] ⇌ Deoxyguanosine [periplasm]. Deoxyguanosine diffusion extracellular to periplasm, no gene assigned.
- Deoxyguanosine [periplasm] + H+ [periplasm] → Deoxyguanosine [cytosol] + H+ [cytosol]. deoxyguanosine transport in via proton symport, periplasmatic, no gene assigned.
- 5,6-Dihydro-5-fluorouracil [extracellular space] ⇌ 5,6-Dihydro-5-fluorouracil [periplasm]. 5,6-Dihydro-5-fluorouracil diffusion extracellular to periplasm, no gene assigned.
- 5,6-Dihydro-5-fluorouracil [periplasm] ⇌ 5,6-Dihydro-5-fluorouracil [cytosol]. 5,6-Dihydro 5-Fluoro Uracil Transport via Faciliated Diffusion, periplasmatic, no gene assigned.
- 2,3-dihydroxicinnamic acid [extracellular space] ⇌ 2,3-dihydroxicinnamic acid [periplasm]. 2,3-dihydroxicinnamic acid diffusion extracellular to periplasm, no gene assigned.
- 2,3-dihydroxicinnamic acid [periplasm] + H+ [periplasm] ⇌ 2,3-dihydroxicinnamic acid [cytosol] + H+ [cytosol]. 2,3-dihydroxicinnamic acid transport in via proton symport reversible, periplasmatic, no gene assigned.
- 3-(2,3-Dihydroxyphenyl)propanoate [extracellular space] ⇌ 3-(2,3-Dihydroxyphenyl)propanoate [periplasm]. 3-(2,3-Dihydroxyphenyl)propanoate diffusion extracellular to periplasm, no gene assigned.
- 3-(2,3-Dihydroxyphenyl)propanoate [periplasm] + H+ [periplasm] ⇌ 3-(2,3-Dihydroxyphenyl)propanoate [cytosol] + H+ [cytosol]. 3-(2,3-Dihydroxyphenyl)propanoate transport in via proton symport reversible, periplasmatic, no gene assigned.
- Digoxin 16-Glucuronide [extracellular space] ⇌ Digoxin 16-Glucuronide [periplasm]. Digoxin 16-Glucuronide diffusion extracellular to periplasm, no gene assigned.
- Digoxin 16-Glucuronide [periplasm] + H+ [periplasm] → Digoxin 16-Glucuronide [cytosol] + H+ [cytosol]. Glucuronate transport in via proton symport Digoxin 16-Glucuronide, periplasmatic, no gene assigned.
- Digoxin [cytosol] → Digoxin [periplasm]. beta-glucuronidase reaction product export Digoxin, periplasmatic, no gene assigned.
- Digoxin [extracellular space] ⇌ Digoxin [periplasm]. Digoxin diffusion extracellular to periplasm, no gene assigned.
- Deoxyinosine [extracellular space] ⇌ Deoxyinosine [periplasm]. Deoxyinosine diffusion extracellular to periplasm, no gene assigned.
- Deoxyinosine [periplasm] + H+ [periplasm] → Deoxyinosine [cytosol] + H+ [cytosol]. deoxyinosine transport in via proton symport, periplasmatic, no gene assigned.
- Deleobuvir Glucuronide [extracellular space] ⇌ Deleobuvir Glucuronide [periplasm]. Deleobuvir Glucuronide diffusion extracellular to periplasm, no gene assigned.
- Deleobuvir Glucuronide [periplasm] + H+ [periplasm] → Deleobuvir Glucuronide [cytosol] + H+ [cytosol]. Glucuronate transport in via proton symport Deleobuvir Glucuronide, periplasmatic, no gene assigned.
- Deleobuvir [cytosol] → Deleobuvir [periplasm]. beta-glucuronidase reaction product export Deleobuvir, periplasmatic, no gene assigned.
- Deleobuvir [extracellular space] ⇌ Deleobuvir [periplasm]. Deleobuvir diffusion extracellular to periplasm, no gene assigned.
- Dimethylamine [extracellular space] ⇌ Dimethylamine [periplasm]. Dimethylamine diffusion extracellular to periplasm, no gene assigned.
- Dimethylamine [periplasm] + H+ [periplasm] ⇌ Dimethylamine [cytosol] + H+ [cytosol]. Dimethylamine transport via proton symport, reversible, periplasmatic, no gene assigned.
- Dimethyl sulfoxide [extracellular space] ⇌ Dimethyl sulfoxide [periplasm]. Dimethyl sulfoxide diffusion extracellular to periplasm, no gene assigned.
- Dimethyl sulfide [extracellular space] ⇌ Dimethyl sulfide [periplasm]. Dimethyl sulfide diffusion extracellular to periplasm, no gene assigned.
- 5-O-Desmethyl Donepezil [cytosol] → 5-O-Desmethyl Donepezil [periplasm]. beta-glucuronidase reaction product export 5-O-Desmethyl Donepezil, periplasmatic, no gene assigned.
- 5-O-Desmethyl Donepezil [extracellular space] ⇌ 5-O-Desmethyl Donepezil [periplasm]. 5-O-Desmethyl Donepezil diffusion extracellular to periplasm, no gene assigned.
- 6-O-Desmethyldonepezil [cytosol] → 6-O-Desmethyldonepezil [periplasm]. beta-glucuronidase reaction product export 6-O-Desmethyldonepezil, periplasmatic, no gene assigned.
- 6-O-Desmethyldonepezil [extracellular space] ⇌ 6-O-Desmethyldonepezil [periplasm]. 6-O-Desmethyldonepezil diffusion extracellular to periplasm, no gene assigned.
- Donepezil Metabolite M11 [extracellular space] ⇌ Donepezil Metabolite M11 [periplasm]. Donepezil Metabolite M11 diffusion extracellular to periplasm, no gene assigned.
- Donepezil Metabolite M11 [periplasm] + H+ [periplasm] → Donepezil Metabolite M11 [cytosol] + H+ [cytosol]. Glucuronate transport in via proton symport Donepezil Metabolite M11, periplasmatic, no gene assigned.
- Donepezil Metabolite M12 [extracellular space] ⇌ Donepezil Metabolite M12 [periplasm]. Donepezil Metabolite M12 diffusion extracellular to periplasm, no gene assigned.
- Donepezil Metabolite M12 [periplasm] + H+ [periplasm] → Donepezil Metabolite M12 [cytosol] + H+ [cytosol]. Glucuronate transport in via proton symport Donepezil Metabolite M12, periplasmatic, no gene assigned.
- Donepezil Metabolite M13 [extracellular space] ⇌ Donepezil Metabolite M13 [periplasm]. Donepezil Metabolite M13 diffusion extracellular to periplasm, no gene assigned.
- Donepezil Metabolite M13 [periplasm] + H+ [periplasm] → Donepezil Metabolite M13 [cytosol] + H+ [cytosol]. Glucuronate transport in via proton symport Donepezil Metabolite M13, periplasmatic, no gene assigned.
- Donepezil Metabolite M14 [extracellular space] ⇌ Donepezil Metabolite M14 [periplasm]. Donepezil Metabolite M14 diffusion extracellular to periplasm, no gene assigned.
- Donepezil Metabolite M14 [periplasm] + H+ [periplasm] → Donepezil Metabolite M14 [cytosol] + H+ [cytosol]. Glucuronate transport in via proton symport Donepezil Metabolite M14, periplasmatic, no gene assigned.
- Donepezil Metabolite M9 [cytosol] → Donepezil Metabolite M9 [periplasm]. beta-glucuronidase reaction product export Donepezil Metabolite M9, periplasmatic, no gene assigned.
- Donepezil Metabolite M9 [extracellular space] ⇌ Donepezil Metabolite M9 [periplasm]. Donepezil Metabolite M9 diffusion extracellular to periplasm, no gene assigned.
- Etravarine Dihydroxylated Glucuronide [extracellular space] ⇌ Etravarine Dihydroxylated Glucuronide [periplasm]. Etravarine Dihydroxylated Glucuronide diffusion extracellular to periplasm, no gene assigned.
- Etravarine Dihydroxylated Glucuronide [periplasm] + H+ [periplasm] → Etravarine Dihydroxylated Glucuronide [cytosol] + H+ [cytosol]. Glucuronate transport in via proton symport Etravarine Dihydroxylated Glucuronide, periplasmatic, no gene assigned.
- Etravarine Dihydroxylated (M4, M5, M6) [cytosol] → Etravarine Dihydroxylated (M4, M5, M6) [periplasm]. beta-glucuronidase reaction product export Etravarine Dihydroxylated (M4  M5  M6), periplasmatic, no gene assigned.
- Etravarine Dihydroxylated (M4, M5, M6) [extracellular space] ⇌ Etravarine Dihydroxylated (M4, M5, M6) [periplasm]. Etravarine Dihydroxylated (M4, M5, M6) diffusion extracellular to periplasm, no gene assigned.
- Dihydroxyvoriconazole Glucuronide [extracellular space] ⇌ Dihydroxyvoriconazole Glucuronide [periplasm]. Dihydroxyvoriconazole Glucuronide diffusion extracellular to periplasm, no gene assigned.
- Dihydroxyvoriconazole Glucuronide [periplasm] + H+ [periplasm] → Dihydroxyvoriconazole Glucuronide [cytosol] + H+ [cytosol]. Glucuronate transport in via proton symport Dihydroxyvoriconazole Glucuronide, periplasmatic, no gene assigned.
- Dihydroxyvoriconazole [cytosol] → Dihydroxyvoriconazole [periplasm]. beta-glucuronidase reaction product export Dihydroxyvoriconazole, periplasmatic, no gene assigned.
- Dihydroxyvoriconazole [extracellular space] ⇌ Dihydroxyvoriconazole [periplasm]. Dihydroxyvoriconazole diffusion extracellular to periplasm, no gene assigned.
- 2-deoxy-D-ribose [extracellular space] ⇌ 2-deoxy-D-ribose [periplasm]. 2-deoxy-D-ribose diffusion extracellular to periplasm, no gene assigned.
- ATP [cytosol] + 2-deoxy-D-ribose [periplasm] + H2O [cytosol] → ADP [cytosol] + 2-deoxy-D-ribose [cytosol] + H+ [cytosol] + phosphate [cytosol]. Deoxyribose transport via ABC system, periplasmatic, no gene assigned.
- Deoxyuridine [extracellular space] ⇌ Deoxyuridine [periplasm]. Deoxyuridine diffusion extracellular to periplasm, no gene assigned.
- Deoxyuridine [periplasm] + H+ [periplasm] → Deoxyuridine [cytosol] + H+ [cytosol]. deoxyuridine transport in via proton symport, periplasmatic, no gene assigned.
- Dextrorphan O-Glucuronide [extracellular space] ⇌ Dextrorphan O-Glucuronide [periplasm]. Dextrorphan O-Glucuronide diffusion extracellular to periplasm, no gene assigned.
- Dextrorphan O-Glucuronide [periplasm] + H+ [periplasm] → Dextrorphan O-Glucuronide [cytosol] + H+ [cytosol]. Glucuronate transport in via proton symport Dextrorphan O-Glucuronide, periplasmatic, no gene assigned.
- Dextrorphan [cytosol] → Dextrorphan [periplasm]. beta-glucuronidase reaction product export Dextrorphan, periplasmatic, no gene assigned.
- Dextrorphan [extracellular space] ⇌ Dextrorphan [periplasm]. Dextrorphan diffusion extracellular to periplasm, no gene assigned.
- Efavirenz Glucuronide [extracellular space] ⇌ Efavirenz Glucuronide [periplasm]. Efavirenz Glucuronide diffusion extracellular to periplasm, no gene assigned.
- Efavirenz Glucuronide [periplasm] + H+ [periplasm] → Efavirenz Glucuronide [cytosol] + H+ [cytosol]. Glucuronate transport in via proton symport Efavirenz Glucuronide, periplasmatic, no gene assigned.
- Efavirenz [cytosol] → Efavirenz [periplasm]. beta-glucuronidase reaction product export Efavirenz, periplasmatic, no gene assigned.
- Efavirenz [extracellular space] ⇌ Efavirenz [periplasm]. Efavirenz diffusion extracellular to periplasm, no gene assigned.
- Eltrombopag Glucuronide (M2) [extracellular space] ⇌ Eltrombopag Glucuronide (M2) [periplasm]. Eltrombopag Glucuronide (M2) diffusion extracellular to periplasm, no gene assigned.
- Eltrombopag Glucuronide (M2) [periplasm] + H+ [periplasm] → Eltrombopag Glucuronide (M2) [cytosol] + H+ [cytosol]. Glucuronate transport in via proton symport Eltrombopag Glucuronide (M2), periplasmatic, no gene assigned.
- Eltrombopag M3 (Glucuronide Conjugate) [extracellular space] ⇌ Eltrombopag M3 (Glucuronide Conjugate) [periplasm]. Eltrombopag M3 (Glucuronide Conjugate) diffusion extracellular to periplasm, no gene assigned.
- Eltrombopag M3 (Glucuronide Conjugate) [periplasm] + H+ [periplasm] → Eltrombopag M3 (Glucuronide Conjugate) [cytosol] + H+ [cytosol]. Glucuronate transport in via proton symport Eltrombopag M3 (Glucuronide Conjugate), periplasmatic, no gene assigned.
- Eltrombopag M4 (Glucuronide Conjugate) [extracellular space] ⇌ Eltrombopag M4 (Glucuronide Conjugate) [periplasm]. Eltrombopag M4 (Glucuronide Conjugate) diffusion extracellular to periplasm, no gene assigned.
- Eltrombopag M4 (Glucuronide Conjugate) [periplasm] + H+ [periplasm] → Eltrombopag M4 (Glucuronide Conjugate) [cytosol] + H+ [cytosol]. Glucuronate transport in via proton symport Eltrombopag M4 (Glucuronide Conjugate), periplasmatic, no gene assigned.
- Eltrombopag [cytosol] → Eltrombopag [periplasm]. beta-glucuronidase reaction product export Eltrombopag, periplasmatic, no gene assigned.
- Eltrombopag [extracellular space] ⇌ Eltrombopag [periplasm]. Eltrombopag diffusion extracellular to periplasm, no gene assigned.
- 17beta-estradiol 3-glucosiduronic acid [extracellular space] ⇌ 17beta-estradiol 3-glucosiduronic acid [periplasm]. 17beta-estradiol 3-glucosiduronic acid diffusion extracellular to periplasm, no gene assigned.
- 17beta-estradiol 3-glucosiduronic acid [periplasm] + H+ [periplasm] → 17beta-estradiol 3-glucosiduronic acid [cytosol] + H+ [cytosol]. Glucuronate transport in via proton symport estradiol-17-glucuronide, periplasmatic, no gene assigned.
- Estradiol c [cytosol] → Estradiol c [periplasm]. beta-glucuronidase reaction product export estradiol, periplasmatic, no gene assigned.
- Estradiol c [extracellular space] ⇌ Estradiol c [periplasm]. estradiol diffusion extracellular to periplasm, no gene assigned.
- 16-Glucuronide-estriol [extracellular space] ⇌ 16-Glucuronide-estriol [periplasm]. 16-Glucuronide-estriol diffusion extracellular to periplasm, no gene assigned.
- 16-Glucuronide-estriol [periplasm] + H+ [periplasm] → 16-Glucuronide-estriol [cytosol] + H+ [cytosol]. Glucuronate transport in via proton symport estriol-16-glucuronide, periplasmatic, no gene assigned.
- Estriol c [cytosol] → Estriol c [periplasm]. beta-glucuronidase reaction product export estriol, periplasmatic, no gene assigned.
- Estriol c [extracellular space] ⇌ Estriol c [periplasm]. estriol diffusion extracellular to periplasm, no gene assigned.
- estrone 3-glucosiduronic acid [extracellular space] ⇌ estrone 3-glucosiduronic acid [periplasm]. estrone 3-glucosiduronic acid diffusion extracellular to periplasm, no gene assigned.
- estrone 3-glucosiduronic acid [periplasm] + H+ [periplasm] → estrone 3-glucosiduronic acid [cytosol] + H+ [cytosol]. Glucuronate transport in via proton symport Estrone-3-glucuronide, periplasmatic, no gene assigned.
- Estrone cytosol [extracellular space] ⇌ Estrone cytosol [periplasm]. estrone diffusion extracellular to periplasm, no gene assigned.
- Estrone cytosol [cytosol] → Estrone cytosol [periplasm]. beta-glucuronidase reaction product export estrone, periplasmatic, no gene assigned.
- Ethanolamine [extracellular space] ⇌ Ethanolamine [periplasm]. etha[c] diffusion extracellular to periplasm, no gene assigned.
- Ethanolamine [periplasm] + H+ [periplasm] → Ethanolamine [cytosol] + H+ [cytosol]. Ethanolamine transport in via proton symport, periplasmatic, no gene assigned.
- ethanesulfonate [extracellular space] ⇌ ethanesulfonate [periplasm]. ethanesulfonate diffusion extracellular to periplasm, no gene assigned.
- ATP [cytosol] + ethanesulfonate [periplasm] + H2O [cytosol] → ADP [cytosol] + ethanesulfonate [cytosol] + H+ [cytosol] + phosphate [cytosol]. ethanesulfonate transport via ABC system, periplasmatic, no gene assigned.
- Ethanol [extracellular space] ⇌ Ethanol [periplasm]. ethanol diffusion extracellular to periplasm, no gene assigned.
- Ethanol [periplasm] + H+ [periplasm] ⇌ Ethanol [cytosol] + H+ [cytosol]. ethanol reversible transport via proton symport, periplasmatic, no gene assigned.
- Ezetimibe Glucuronide [extracellular space] ⇌ Ezetimibe Glucuronide [periplasm]. Ezetimibe Glucuronide diffusion extracellular to periplasm, no gene assigned.
- Ezetimibe Glucuronide [periplasm] + H+ [periplasm] → Ezetimibe Glucuronide [cytosol] + H+ [cytosol]. Glucuronate transport in via proton symport Ezetimibe Glucuronide, periplasmatic, no gene assigned.
- Ezetimibe [cytosol] → Ezetimibe [periplasm]. beta-glucuronidase reaction product export Ezetimibe, periplasmatic, no gene assigned.
- Ezetimibe [extracellular space] ⇌ Ezetimibe [periplasm]. Ezetimibe diffusion extracellular to periplasm, no gene assigned.
- formaldehyde [extracellular space] ⇌ formaldehyde [periplasm]. formaldehyde diffusion extracellular to periplasm, no gene assigned.
- formaldehyde [periplasm] ⇌ formaldehyde [cytosol]. Free Diffusion, periplasmatic, no gene assigned.
- 5-Fluorocytosine [extracellular space] ⇌ 5-Fluorocytosine [periplasm]. 5-Fluorocytosine diffusion extracellular to periplasm, no gene assigned.
- 5-Fluorocytosine [periplasm] ⇌ 5-Fluorocytosine [cytosol]. 5-fluorocytosine transport via Faciliated Diffusion, periplasmatic, no gene assigned.
- Fe2+ [extracellular space] ⇌ Fe2+ [periplasm]. Fe2+ diffusion extracellular to periplasm, no gene assigned.
- ATP [cytosol] + Fe2+ [periplasm] + H2O [cytosol] → ADP [cytosol] + Fe2+ [cytosol] + H+ [cytosol] + phosphate [cytosol]. iron (II) transport via ABC system, periplasmatic, no gene assigned.
- Fe3+ [extracellular space] ⇌ Fe3+ [periplasm]. Fe3+ diffusion extracellular to periplasm, no gene assigned.
- ATP [cytosol] + Fe3+ [periplasm] + H2O [cytosol] → ADP [cytosol] + Fe3+ [cytosol] + H+ [cytosol] + phosphate [cytosol]. iron (III) transport via ABC system, periplasmatic (EC 3.6.3.30), no gene assigned.
- Fe3+ [periplasm] → Fe3+ [cytosol]. iron III transport, periplasmatic, no gene assigned.
- Ferrichrome [extracellular space] ⇌ Ferrichrome [periplasm]. Ferrichrome diffusion extracellular to periplasm, no gene assigned.
- ATP [cytosol] + Ferrichrome [periplasm] + H2O [cytosol] → ADP [cytosol] + Ferrichrome [cytosol] + H+ [cytosol] + phosphate [cytosol]. Ferrichrome transport via ABC module, periplasmatic (EC 3.6.3.34), no gene assigned.
- Folate [cytosol] → Folate [periplasm]. Folate secretion, periplasmatic, no gene assigned.
- Folate [extracellular space] ⇌ Folate [periplasm]. Folate diffusion extracellular to periplasm, no gene assigned.
- Formate [extracellular space] ⇌ Formate [periplasm]. Formate diffusion extracellular to periplasm, no gene assigned.
- Formate [periplasm] + H+ [periplasm] ⇌ Formate [cytosol] + H+ [cytosol]. formate transport in via proton symport, periplasmatic, no gene assigned.
- D-Fructuronate [extracellular space] ⇌ D-Fructuronate [periplasm]. D-Fructuronate diffusion extracellular to periplasm, no gene assigned.
- D-Fructuronate [periplasm] + H+ [periplasm] ⇌ D-Fructuronate [cytosol] + H+ [cytosol]. D-fructuronate transport via proton symport, reversible, periplasmatic, no gene assigned.
- D-Fructose [extracellular space] ⇌ D-Fructose [periplasm]. D-Fructose diffusion extracellular to periplasm, no gene assigned.
- D-Fructose [periplasm] + Phosphoenolpyruvate [cytosol] → D-Fructose 1-phosphate [cytosol] + Pyruvate [cytosol]. D-fructose transport via PEP:Pyr PTS, periplasmatic, no gene assigned.
- L-Fucose 1-phosphate [extracellular space] ⇌ L-Fucose 1-phosphate [periplasm]. L-Fucose 1-phosphate diffusion extracellular to periplasm, no gene assigned.
- L-Fucose 1-phosphate [periplasm] + 2 phosphate [cytosol] ⇌ L-Fucose 1-phosphate [cytosol] + 2 phosphate [periplasm]. Fucose 1-phosphate transport via phosphate antiport, periplasmatic, no gene assigned.
- Fumarate [extracellular space] ⇌ Fumarate [periplasm]. Fumarate diffusion extracellular to periplasm, no gene assigned.
- Fumarate [periplasm] + 2 H+ [periplasm] → Fumarate [cytosol] + 2 H+ [cytosol]. Fumarate transport via proton symport (2 H), periplasmatic, no gene assigned.
- Fumarate [cytosol] ⇌ Fumarate [periplasm]. Fumarate transport via diffusion, periplasmatic, no gene assigned.
- Fumarate [periplasm] + H+ [periplasm] → Fumarate [cytosol] + H+ [cytosol]. fumarate irreversible transport via symport, periplasmatic, no gene assigned.
- fluvstatin-glucuronide [extracellular space] ⇌ fluvstatin-glucuronide [periplasm]. fluvstatin-glucuronide diffusion extracellular to periplasm, no gene assigned.
- fluvstatin-glucuronide [periplasm] + H+ [periplasm] → fluvstatin-glucuronide [cytosol] + H+ [cytosol]. Glucuronate transport in via proton symport fluvstatin-glucuronide, periplasmatic, no gene assigned.
- des-isopropyl-dihydro-fluvastatin-tetranor-glucuronide [extracellular space] ⇌ des-isopropyl-dihydro-fluvastatin-tetranor-glucuronide [periplasm]. des-isopropyl-dihydro-fluvastatin-tetranor-glucuronide diffusion extracellular to periplasm, no gene assigned.
- des-isopropyl-dihydro-fluvastatin-tetranor-glucuronide [periplasm] + H+ [periplasm] → des-isopropyl-dihydro-fluvastatin-tetranor-glucuronide [cytosol] + H+ [cytosol]. Glucuronate transport in via proton symport des-isopropyl-dihydro-fluvastatin-tetranor-glucuronide, periplasmatic, no gene assigned.
- des-isopropyl-dihydro-fluvastatin-tetranor [cytosol] → des-isopropyl-dihydro-fluvastatin-tetranor [periplasm]. beta-glucuronidase reaction product export des-isopropyl-dihydro-fluvastatin-tetranor, periplasmatic, no gene assigned.
- des-isopropyl-dihydro-fluvastatin-tetranor [extracellular space] ⇌ des-isopropyl-dihydro-fluvastatin-tetranor [periplasm]. des-isopropyl-dihydro-fluvastatin-tetranor diffusion extracellular to periplasm, no gene assigned.
- fluvastatin [cytosol] → fluvastatin [periplasm]. beta-glucuronidase reaction product export fluvastatin, periplasmatic, no gene assigned.
- fluvastatin [extracellular space] ⇌ fluvastatin [periplasm]. fluvastatin diffusion extracellular to periplasm, no gene assigned.
- D-Glucose 6-phosphate [extracellular space] ⇌ D-Glucose 6-phosphate [periplasm]. D-Glucose 6-phosphate diffusion extracellular to periplasm, no gene assigned.
- D-Glucose 6-phosphate [periplasm] + 2 phosphate [cytosol] → D-Glucose 6-phosphate [cytosol] + 2 phosphate [periplasm]. Glucose-6-phosphate transport via phosphate antiport, periplasmatic, no gene assigned.
- D-Galactonate [extracellular space] ⇌ D-Galactonate [periplasm]. D-Galactonate diffusion extracellular to periplasm, no gene assigned.
- D-Galactonate [periplasm] + H+ [periplasm] ⇌ D-Galactonate [cytosol] + H+ [cytosol]. D-galactonate transport via proton symport, reversible, periplasmatic, no gene assigned.
- D-Galactarate [extracellular space] ⇌ D-Galactarate [periplasm]. D-Galactarate diffusion extracellular to periplasm, no gene assigned.
- D-Galactarate [periplasm] + H+ [periplasm] ⇌ D-Galactarate [cytosol] + H+ [cytosol]. galactarate transport in via proton symport, periplasmatic, no gene assigned.
- galactitol [extracellular space] ⇌ galactitol [periplasm]. galactitol diffusion extracellular to periplasm, no gene assigned.
- galactitol [periplasm] + Phosphoenolpyruvate [cytosol] → Galactitol 1-phosphate [cytosol] + Pyruvate [cytosol]. Galactitol transport via PEP:Pyr PTS, periplasmatic, no gene assigned.
- D-Galacturonate [cytosol] + H+ [cytosol] ⇌ D-Galacturonate [periplasm] + H+ [periplasm]. galacturonate transport in via proton symport, periplasmatic, no gene assigned.
- D-Galacturonate [extracellular space] ⇌ D-Galacturonate [periplasm]. D-Galacturonate diffusion extracellular to periplasm, no gene assigned.
- D-Galactose [extracellular space] ⇌ D-Galactose [periplasm]. D-Galactose diffusion extracellular to periplasm, no gene assigned.
- ATP [cytosol] + D-Galactose [periplasm] + H2O [cytosol] → ADP [cytosol] + D-Galactose [cytosol] + H+ [cytosol] + phosphate [cytosol]. D-galactose transport via ABC system, periplasmatic (EC 3.6.3.17), no gene assigned.
- D-Galactose [periplasm] ⇌ D-Galactose [cytosol]. Galactose Transport (Uniport), periplasmatic, no gene assigned.
- D-Galactose [periplasm] + 2 H+ [periplasm] → D-Galactose [cytosol] + 2 H+ [cytosol]. D-Galactose Transport via Proton Symport, periplasmatic, no gene assigned.
- D-Glucosamine [extracellular space] ⇌ D-Glucosamine [periplasm]. D-Glucosamine diffusion extracellular to periplasm, no gene assigned.
- D-Glucosamine [periplasm] + Phosphoenolpyruvate [cytosol] → D-Glucosamine 6-phosphate [cytosol] + Pyruvate [cytosol]. D-glucosamine transport via PEP:Pyr PTS, periplasmatic, no gene assigned.
- gamma-butyrobetaine [cytosol] → gamma-butyrobetaine [periplasm]. gamma-butyrobetaine transport, periplasmatic, no gene assigned.
- glucuronide-conjugate of 3-methoxy-acetaminophen [extracellular space] ⇌ glucuronide-conjugate of 3-methoxy-acetaminophen [periplasm]. glucuronide-conjugate of 3-methoxy-acetaminophen diffusion extracellular to periplasm, no gene assigned.
- glucuronide-conjugate of 3-methoxy-acetaminophen [periplasm] + H+ [periplasm] → glucuronide-conjugate of 3-methoxy-acetaminophen [cytosol] + H+ [cytosol]. Glucuronate transport in via proton symport glucuronide-conjugate of 3-methoxy-acetaminophen, periplasmatic, no gene assigned.
- D-gluconate [extracellular space] ⇌ D-gluconate [periplasm]. D-gluconate diffusion extracellular to periplasm, no gene assigned.
- D-gluconate [periplasm] + H+ [periplasm] ⇌ D-gluconate [cytosol] + H+ [cytosol]. D-gluconate transport via proton symport, reversible, periplasmatic, no gene assigned.
- D-glucarate(2-) [extracellular space] ⇌ D-glucarate(2-) [periplasm]. D-glucarate(2-) diffusion extracellular to periplasm, no gene assigned.
- D-glucarate(2-) [periplasm] + H+ [periplasm] ⇌ D-glucarate(2-) [cytosol] + H+ [cytosol]. glucarate transport in via proton symport, periplasmatic, no gene assigned.
- D-glucuronate [extracellular space] ⇌ D-glucuronate [periplasm]. D-glucuronate diffusion extracellular to periplasm, no gene assigned.
- D-glucuronate [periplasm] + H+ [periplasm] ⇌ D-glucuronate [cytosol] + H+ [cytosol]. glucuronate transport in via proton symport, periplasmatic, no gene assigned.
- D-glucose [extracellular space] ⇌ D-glucose [periplasm]. D-glucose diffusion extracellular to periplasm, no gene assigned.
- ATP [cytosol] + D-glucose [periplasm] + H2O [cytosol] → ADP [cytosol] + D-glucose [cytosol] + H+ [cytosol] + phosphate [cytosol]. D-glucose transport via ABC system, periplasmatic (EC 3.6.3.17), no gene assigned.
- D-glucose [periplasm] + Phosphoenolpyruvate [cytosol] → D-Glucose 6-phosphate [cytosol] + Pyruvate [cytosol]. D-glucose transport via PEP:Pyr PTS, periplasmatic, no gene assigned.
- D-glucose [periplasm] + H+ [periplasm] → D-glucose [cytosol] + H+ [cytosol]. D-glucose transport in via proton symport, periplasmatic, no gene assigned.
- L-glutamine [extracellular space] ⇌ L-glutamine [periplasm]. L-glutamine diffusion extracellular to periplasm, no gene assigned.
- ATP [cytosol] + L-glutamine [periplasm] + H2O [cytosol] → ADP [cytosol] + L-glutamine [cytosol] + H+ [cytosol] + phosphate [cytosol]. L-glutamine transport via ABC system, periplasmatic (EC 3.6.3.21), no gene assigned.
- L-glutamine [periplasm] + H+ [periplasm] ⇌ L-glutamine [cytosol] + H+ [cytosol]. L-glutamine reversible transport via proton symport, periplasmatic, no gene assigned.
- Galantamine Glucuronide [extracellular space] ⇌ Galantamine Glucuronide [periplasm]. Galantamine Glucuronide diffusion extracellular to periplasm, no gene assigned.
- Galantamine Glucuronide [periplasm] + H+ [periplasm] → Galantamine Glucuronide [cytosol] + H+ [cytosol]. Glucuronate transport in via proton symport Galantamine Glucuronide, periplasmatic, no gene assigned.
- Galantamine [cytosol] → Galantamine [periplasm]. beta-glucuronidase reaction product export Galantamine, periplasmatic, no gene assigned.
- Galantamine [extracellular space] ⇌ Galantamine [periplasm]. Galantamine diffusion extracellular to periplasm, no gene assigned.
- L-glutamate [extracellular space] ⇌ L-glutamate [periplasm]. L-glutamate diffusion extracellular to periplasm, no gene assigned.
- ATP [cytosol] + L-glutamate [periplasm] + H2O [cytosol] → ADP [cytosol] + L-glutamate [cytosol] + H+ [cytosol] + phosphate [cytosol]. L-glutamate transport via ABC system, periplasmatic (EC 3.6.3.21), no gene assigned.
- L-glutamate [periplasm] + H+ [periplasm] → L-glutamate [cytosol] + H+ [cytosol]. L-glutamate transport in via proton symport, periplasmatic, no gene assigned.
- L-glutamate [periplasm] + Sodium [periplasm] → L-glutamate [cytosol] + Sodium [cytosol]. Major Facilitator (Mfs) Tcdb:2.A.18.6.3, periplasmatic, no gene assigned.
- Glycyl-L-asparagine [extracellular space] ⇌ Glycyl-L-asparagine [periplasm]. Glycyl-L-asparagine diffusion extracellular to periplasm, no gene assigned.
- ATP [cytosol] + Glycyl-L-asparagine [periplasm] + H2O [cytosol] → ADP [cytosol] + Glycyl-L-asparagine [cytosol] + H+ [cytosol] + phosphate [cytosol]. Glycyl-L-asparagine transport via ABC system, periplasmatic, no gene assigned.
- Glycyl-L-aspartate [extracellular space] ⇌ Glycyl-L-aspartate [periplasm]. Glycyl-L-aspartate diffusion extracellular to periplasm, no gene assigned.
- ATP [cytosol] + Glycyl-L-aspartate [periplasm] + H2O [cytosol] → ADP [cytosol] + Glycyl-L-aspartate [cytosol] + H+ [cytosol] + phosphate [cytosol]. Glycyl-L-aspartate transport via ABC system, periplasmatic, no gene assigned.

Subsystem: Transport, periplasmatic